Macromolecule biosynthesis in Aquifex aeolicus VF5
Subsystem of Aquifex aeolicus VF5 SEED model (Fxe/biomodels), a genome-scale metabolic model of Aquifex aeolicus VF5. It holds 3 reactions and 101 genes.

- => Protein biosynthesis in the cytosol. Protein biosynthesis, encoded by (peg.837 and peg.741 and peg.519 and peg.520 and peg.608 and peg.1164 and peg.693 and peg.1201 and peg.1393 and peg.255 and peg.604 and peg.1213 and peg.185 and peg.8 and peg.9 and peg.10 and peg.11 and peg.12 and peg.13 and peg.1311 and peg.1474 and peg.1170 and peg.138 and peg.67 and peg.558 and peg.765 and peg.222 and peg.97 and peg.98 and peg.265 and peg.659 and peg.49 and peg.51 and peg.226 and peg.3 and peg.4 and peg.5 and peg.6 and peg.7 and peg.877 and peg.341 and peg.664 and peg.665 and peg.57 and peg.59 and peg.60 and peg.61 and peg.62 and peg.1343 and peg.1344 and peg.1345 and peg.902 and peg.850 and peg.1488 and peg.991 and peg.1305 and peg.1306 and peg.169 and peg.1224 and peg.1482 and peg.1414 and peg.1351 and peg.645 and peg.1141 and peg.1142 and peg.1143 and peg.1144 and peg.1145 and peg.1146 and peg.1147 and peg.1148 and peg.1149 and peg.1150 and peg.1151 and peg.1339 and peg.1231) or (peg.837 and peg.741 and peg.1271 and peg.1272 and peg.608 and peg.1164 and peg.693 and peg.1201 and peg.1393 and peg.255 and peg.604 and peg.1213 and peg.185 and peg.8 and peg.9 and peg.10 and peg.11 and peg.12 and peg.13 and peg.1311 and peg.1474 and peg.1170 and peg.138 and peg.67 and peg.558 and peg.765 and peg.222 and peg.97 and peg.98 and peg.265 and peg.659 and peg.49 and peg.51 and peg.226 and peg.3 and peg.4 and peg.5 and peg.6 and peg.7 and peg.877 and peg.341 and peg.664 and peg.665 and peg.57 and peg.59 and peg.60 and peg.61 and peg.62 and peg.1343 and peg.1344 and peg.1345 and peg.902 and peg.850 and peg.1488 and peg.991 and peg.1305 and peg.1306 and peg.169 and peg.1224 and peg.1482 and peg.1414 and peg.1351 and peg.645 and peg.1141 and peg.1142 and peg.1143 and peg.1144 and peg.1145 and peg.1146 and peg.1147 and peg.1148 and peg.1149 and peg.1150 and peg.1151 and peg.1339 and peg.1231) or (peg.837 and peg.741 and peg.519 and peg.520 and peg.608 and peg.1164 and peg.693 and peg.1201 and peg.1393 and peg.1227 and peg.604 and peg.1213 and peg.185 and peg.8 and peg.9 and peg.10 and peg.11 and peg.12 and peg.13 and peg.1311 and peg.1474 and peg.1170 and peg.138 and peg.67 and peg.558 and peg.765 and peg.222 and peg.97 and peg.98 and peg.265 and peg.659 and peg.49 and peg.51 and peg.226 and peg.3 and peg.4 and peg.5 and peg.6 and peg.7 and peg.877 and peg.341 and peg.664 and peg.665 and peg.57 and peg.59 and peg.60 and peg.61 and peg.62 and peg.1343 and peg.1344 and peg.1345 and peg.902 and peg.850 and peg.1488 and peg.991 and peg.1305 and peg.1306 and peg.169 and peg.1224 and peg.1482 and peg.1414 and peg.1351 and peg.645 and peg.1141 and peg.1142 and peg.1143 and peg.1144 and peg.1145 and peg.1146 and peg.1147 and peg.1148 and peg.1149 and peg.1150 and peg.1151 and peg.1339 and peg.1231) or (peg.837 and peg.741 and peg.1271 and peg.1272 and peg.608 and peg.1164 and peg.693 and peg.1201 and peg.1393 and peg.1227 and peg.604 and peg.1213 and peg.185 and peg.8 and peg.9 and peg.10 and peg.11 and peg.12 and peg.13 and peg.1311 and peg.1474 and peg.1170 and peg.138 and peg.67 and peg.558 and peg.765 and peg.222 and peg.97 and peg.98 and peg.265 and peg.659 and peg.49 and peg.51 and peg.226 and peg.3 and peg.4 and peg.5 and peg.6 and peg.7 and peg.877 and peg.341 and peg.664 and peg.665 and peg.57 and peg.59 and peg.60 and peg.61 and peg.62 and peg.1343 and peg.1344 and peg.1345 and peg.902 and peg.850 and peg.1488 and peg.991 and peg.1305 and peg.1306 and peg.169 and peg.1224 and peg.1482 and peg.1414 and peg.1351 and peg.645 and peg.1141 and peg.1142 and peg.1143 and peg.1144 and peg.1145 and peg.1146 and peg.1147 and peg.1148 and peg.1149 and peg.1150 and peg.1151 and peg.1339 and peg.1231).
- => DNA replication in the cytosol. DNA replication, encoded by peg.715 and peg.703 and peg.234 and peg.1308 and peg.1221 and peg.468 and peg.559 and peg.453 and peg.455 and peg.1290 and peg.686 and peg.1045 and peg.50 and peg.978.
- => RNA transcription in the cytosol. RNA transcription, encoded by peg.1043 and peg.1044 and peg.1346 and peg.1347 and peg.853 and peg.660 and peg.193 and peg.58.

Genes: peg.837, peg.741, peg.519, peg.520, peg.608, peg.1164, peg.693, peg.1201, peg.1393, peg.255, peg.604, peg.1213, peg.185, peg.8, peg.9, peg.10, peg.11, peg.12, peg.13, peg.1311, peg.1474, peg.1170, peg.138, peg.67, peg.558, peg.765, peg.222, peg.97, peg.98, peg.265, peg.659, peg.49, peg.51, peg.226, peg.3, peg.4, peg.5, peg.6, peg.7, peg.877, peg.341, peg.664, peg.665, peg.57, peg.59, peg.60, peg.61, peg.62, peg.1343, peg.1344, peg.1345, peg.902, peg.850, peg.1488, peg.991, peg.1305, peg.1306, peg.169, peg.1224, peg.1482, peg.1414, peg.1351, peg.645, peg.1141, peg.1142, peg.1143, peg.1144, peg.1145, peg.1146, peg.1147, peg.1148, peg.1149, peg.1150, peg.1151, peg.1339, peg.1231, peg.1271, peg.1272, peg.1227, peg.715, peg.703, peg.234, peg.1308, peg.1221, peg.468, peg.559, peg.453, peg.455, peg.1290, peg.686, peg.1045, peg.50, peg.978, peg.1043, peg.1044, peg.1346, peg.1347, peg.853, peg.660, peg.193, peg.58